Lipopolysaccharide biosynthesis in Novosphingobium aromaticivorans DSM 12444
Subsystem of Novosphingobium aricivorans DSM 12444 (complicatedZ/CGP), a genome-scale metabolic model of Novosphingobium aromaticivorans DSM 12444. It holds 30 reactions and 3 genes.

- D-Arabinose 5-phosphate + H2O + Phosphoenolpyruvate <=> 3-Deoxy-D-manno-octulosonate 8-phosphate + phosphate in the cytosol. 3-deoxy-D-manno-octulosonic-acid 8-phosphate synthease, reversible (EC 2.5.1.55), encoded by SARO_RS03630. MetaNetX MNXR3176.
- D-Arabinose + Pyruvate => 3-Deoxy-D-manno-2-octulosonate in the cytosol. 3-Deoxy-D-manno-octulosonate synthase (EC 4.1.2.23), no gene assigned. MetaNetX MNXR7083.
- CTP + 3-Deoxy-D-manno-2-octulosonate => CMP-3-deoxy-D-manno-octulosonate + Diphosphate in the cytosol. 3-deoxy-manno-octulosonate cytidylyltransferase (EC 2.7.7.38), encoded by SARO_RS06420. MetaNetX MNXR69298.
- CMP-3-deoxy-D-manno-octulosonate + KDO-lipid IV(A) <=> CMP + H+ + KDO(2)-lipid IV(A) in the cytosol. 3-deoxy-D-manno-octulosonic acid transferase (EC 2.4.99.13), no gene assigned. MetaNetX MNXR3620.
- Dodecanoyl-ACP (n-C12:0ACP) + KDO(2)-lipid IV(A) => acyl carrier protein + KDO(2)-lipid IV(A) with laurate in the cytosol. Endotoxin Synthesis (lauroyl transferase) (EC 2.3.1.-), no gene assigned. MetaNetX MNXR37169.
- KDO(2)-lipid IV(A) with laurate + Myristoyl-ACP (n-C14:0ACP) => acyl carrier protein + KDO(2)-lipid (A) in the cytosol. Endotoxin Synthesis (myristoyl transferase) (EC 2.3.1.-), no gene assigned. MetaNetX MNXR26675.
- ADP-L-glycero-D-manno-heptose + KDO(2)-lipid (A) => ADP + H+ + heptosyl-kdo2-lipidA in the cytosol. heptosyltransferase I (LPS core synthesis) (EC 2.4.1.-), no gene assigned. MetaNetX MNXR2941.
- ADP-L-glycero-D-manno-heptose + heptosyl-kdo2-lipidA => ADP + H+ + heptosyl-heptosyl-kdo2-lipidA in the cytosol. heptosyltransferase II (LPS core synthesis) (EC 2.4.1.-), no gene assigned. MetaNetX MNXR2942.
- ATP + heptosyl-heptosyl-kdo2-lipidA => ADP + H+ + phospho-heptosyl-heptosyl-kdo2-lipidA in the cytosol. LPS heptose kinase I (LPS core synthesis) (EC 2.7.1.166), no gene assigned. MetaNetX MNXR69227.
- ADP-L-glycero-D-manno-heptose + phospho-heptosyl-heptosyl-kdo2-lipidA => ADP + H+ + heptosyl-phospho-heptosyl-heptosyl-kdo2-lipidA in the cytosol. heptosyltransferase III (LPS core synthesis) (EC 2.4.1.-), no gene assigned. MetaNetX MNXR83108.
- ATP + heptosyl-phospho-heptosyl-heptosyl-kdo2-lipidA => ADP + H+ + phospho-heptosyl-phospho-heptosyl-heptosyl-kdo2-lipidA in the cytosol. LPS heptose kinase II (LPS core synthesis) (EC 2.7.1.167), no gene assigned. MetaNetX MNXR69228.
- CMP-3-deoxy-D-manno-octulosonate + phospho-heptosyl-phospho-heptosyl-heptosyl-kdo2-lipidA => CMP + H+ + kdo-phospho-heptosyl-phospho-heptosyl-heptosyl-kdo2-lipidA in the cytosol. 3-deoxy-D-manno-octulosonic acid transferase III (LPS core biosynthesis) (EC 2.4.99.12), no gene assigned. MetaNetX MNXR69478.
- dTDP-L-rhamnose + kdo-phospho-heptosyl-phospho-heptosyl-heptosyl-kdo2-lipidA => dTDP + H+ + inner core oligosaccharide lipid A (E coli) in the cytosol. rhamnosyltransferase I (LPS core biosynthesis) (EC 2.4.1.-), no gene assigned. MetaNetX MNXR94267.
- inner core oligosaccharide lipid A (E coli) + UDPglucose => glucosyl-inner core oligosaccharide lipid A + H+ + UDP in the cytosol. glucosyltransferase I (LPS core synthesis) (EC 2.4.1.-), no gene assigned. MetaNetX MNXR94192.
- glucosyl-inner core oligosaccharide lipid A + UDPglucose => galactosyl-glucosyl-inner core oligosaccharide lipid A + H+ + UDP in the cytosol. galactosyltransferase I (LPS core synthesis) (EC 2.4.1.-), no gene assigned. MetaNetX MNXR69104.
- galactosyl-glucosyl-inner core oligosaccharide lipid A + UDPglucose => glucosyl-galactosyl-glucosyl-inner core oligosaccharide lipid A + H+ + UDP in the cytosol. glucosyltransferase II (LPS core synthesis) (EC 2.4.1.-), no gene assigned. MetaNetX MNXR69158.
- glucosyl-galactosyl-glucosyl-inner core oligosaccharide lipid A + UDPglucose => glucosyl-glucosyl-galactosyl-glucosyl-inner core oligosaccharide lipid A + H+ + UDP in the cytosol. glucosyltransferase III (LPS core synthesis) (EC 2.4.1.-), no gene assigned. MetaNetX MNXR69159.
- ADP-L-glycero-D-manno-heptose + glucosyl-glucosyl-galactosyl-glucosyl-inner core oligosaccharide lipid A => ADP + core oligosaccharide lipid A + H+ in the cytosol. heptosyltransferase IV (LPS core synthesis) (EC 2.4.1.56), no gene assigned. MetaNetX MNXR83109.
- CMP-3-deoxy-D-manno-octulosonate + 2,3,23-Tetrakis(beta-hydroxymyristoyl)-D-glucosaminyl-1,6-beta-D-glucosamine 1,4-bisphosphate => CMP + H+ + KDO-lipid IV(A) in the cytosol. 3-deoxy-D-manno-octulosonic acid transferase (EC 2.4.99.12), no gene assigned. MetaNetX MNXR3619.
- Sedoheptulose 7-phosphate <=> D-Glycero-D-manno-heptose 7-phosphate in the cytosol. sedoheptulose 7-phosphate isomerase (reversible) (EC 5.3.1.-), no gene assigned. MetaNetX MNXR19002.
- ATP + D-Glycero-D-manno-heptose 7-phosphate => ADP + D-Glycero-D-manno-heptose 1,7-bisphosphate + H+ in the cytosol. D-glycero-D-manno-heptose 7-phosphate kinase (EC 2.7.1.167, 2.7.7.70), no gene assigned. MetaNetX MNXR58824.
- D-Glycero-D-manno-heptose 1,7-bisphosphate + H2O => D-Glycero-D-manno-heptose 1-phosphate + phosphate in the cytosol. D-glycero-D-manno-heptose 1,7-bisphosphate phosphatase (EC 3.1.3.82, 3.1.3.83), no gene assigned. MetaNetX MNXR2786.
- ATP + D-Glycero-D-manno-heptose 1-phosphate + H+ => ADP-D-glycero-D-manno-heptose + Diphosphate in the cytosol. D-glycero-D-manno-hepose 1-phosphate adenyltransferase (EC 2.7.1.167, 2.7.7.70), no gene assigned. MetaNetX MNXR74523.
- ADP-D-glycero-D-manno-heptose => ADP-L-glycero-D-manno-heptose in the cytosol. ADP-D-glycero-D-manno-heptose epimerase (EC 5.1.3.20), no gene assigned. MetaNetX MNXR74422.
- dTDP-4-dehydro-6-deoxy-L-mannose(2-) + H+ + NADPH <=> dTDP-L-rhamnose + NADP+ in the cytosol. dTDP-4-dehydrorhamnose reductase, reversible (EC 1.1.1.133), encoded by SARO_RS16430. MetaNetX MNXR69950.
- H2O + UDP-3-O-(3-hydroxytetradecanoyl)-N-acetylglucosamine => Acetate + UDP-3-O-(3-hydroxytetradecanoyl)-D-glucosamine in the cytosol. UDP-3-O-acetylglucosamine deacetylase (EC 3.5.1.108), no gene assigned. MetaNetX MNXR56025.
- (R)-3-Hydroxytetradecanoyl-[acyl-carrier protein] + UDP-3-O-(3-hydroxytetradecanoyl)-D-glucosamine => acyl carrier protein + H+ + UDP-2,3-bis(3-hydroxytetradecanoyl)glucosamine in the cytosol. UDP-3-O-(3-hydroxymyristoyl)glucosamine acyltransferase (EC 2.3.1.191), no gene assigned. MetaNetX MNXR38093.
- 2,3-Bis(3-hydroxytetradecanoyl)-beta-D-glucosaminyl 1-phosphate + UDP-2,3-bis(3-hydroxytetradecanoyl)glucosamine => H+ + Lipid A Disaccharide + UDP in the cytosol. Lipid A disaccaride synthase (EC 2.4.1.182), no gene assigned. MetaNetX MNXR55674.
- ATP + Lipid A Disaccharide => ADP + H+ + 2,3,23-Tetrakis(beta-hydroxymyristoyl)-D-glucosaminyl-1,6-beta-D-glucosamine 1,4-bisphosphate in the cytosol. Tetraacyldisaccharide 4kinase (EC 2.7.1.130), no gene assigned. MetaNetX MNXR5010.
- H2O + UDP-2,3-bis(3-hydroxytetradecanoyl)glucosamine => 2 H+ + 2,3-Bis(3-hydroxytetradecanoyl)-beta-D-glucosaminyl 1-phosphate + UMP in the cytosol. UDP-sugar hydrolase (EC 3.6.1.45), no gene assigned. MetaNetX MNXR5314.